Pathway: RNA polymerase - Beijerinckiaceae bacterium MG08
KEGG pathway bbai03020
Organism: Beijerinckiaceae bacterium MG08 (Prokaryotes > Bacteria > Alphaproteobacteria > unclassified Beijerinckiaceae)
Genes are placed on KEGG's reference pathway by orthology. The organism may not use every step.
Only part of this genome's gene assignments is listed here.
Class: Genetic Information Processing > Transcription

Genes
rpoB (CU048_02230): DNA-directed RNA polymerase subunit beta [K03043; EC 2.7.7.6]
rpoC (CU048_02225): DNA-directed RNA polymerase subunit beta' [K03046; EC 2.7.7.6]
